Pathway: Propanoate metabolism - Staphylococcus aureus subsp. aureus ST228/10497 (MRSA)
KEGG pathway sauj00640
Organism: Staphylococcus aureus subsp. aureus ST228/10497 (MRSA) (Prokaryotes > Bacteria > Bacilli > Staphylococcus)
Genes are placed on KEGG's reference pathway by orthology. The organism may not use every step.
Class: Metabolism > Carbohydrate metabolism

Reactions:
Oxaloacetate + Propanoyl-CoA <=> 2-Methylcitrate. 2-Methylcitrate + CoA <=> Propanoyl-CoA + Oxaloacetate + H2O (R00931, EC 2.3.3.5). Catalysed by 2-methylcitrate synthase: citZ (SAI2T2_1012370).
(Z)-But-2-ene-1,2,3-tricarboxylate <=> (2S,3R)-3-Hydroxybutane-1,2,3-tricarboxylate. (2S,3R)-3-Hydroxybutane-1,2,3-tricarboxylate <=> (Z)-But-2-ene-1,2,3-tricarboxylate + H2O (R04425, EC 4.2.1.99). Catalysed by aconitate hydratase A / 2-methylisocitrate dehydratase: citB (SAI2T2_1009710).
Propanoyl-CoA <=> Propionyladenylate. Propionyladenylate + CoA <=> AMP + Propanoyl-CoA (R00926, EC 6.2.1.1). Catalysed by acetyl-CoA synthetase: acs (SAI2T2_1012720), SAI2T2_1019490.
Propionyladenylate <=> Propanoate. ATP + Propanoate <=> Diphosphate + Propionyladenylate (R01354, EC 6.2.1.1). Catalysed by acetyl-CoA synthetase: acs, SAI2T2_1019490.
Propanoyl phosphate <=> Propanoyl-CoA. Propanoyl-CoA + Orthophosphate <=> Propanoyl phosphate + CoA (R00921, EC 2.3.1.8). Catalysed by phosphate acetyltransferase: pta (SAI2T2_1004540).
2-Oxobutanoate <=> Propanoyl-CoA. 2-Oxobutanoate + CoA <=> Propanoyl-CoA + Formate (R06987, EC 2.3.1.54). Catalysed by formate C-acetyltransferase: pflB (SAI2T2_1001720).
Thiamin diphosphate + 2-Oxobutanoate => 2-(alpha-Hydroxypropyl)thiamine diphosphate. 2-Oxobutanoate + Thiamin diphosphate <=> 2-(alpha-Hydroxypropyl)thiamine diphosphate + CO2 (R10996, EC 1.2.4.4). Catalysed by 2-oxoisovalerate dehydrogenase E1 component subunit alpha: bfmBAA (SAI2T2_1011050); 2-oxoisovalerate dehydrogenase E1 component subunit beta: bfmBAB (SAI2T2_1011040).
2-(alpha-Hydroxypropyl)thiamine diphosphate + Enzyme N6-(lipoyl)lysine <=> Enzyme N6-(S-propyldihydrolipoyl)lysine + Thiamin diphosphate (R10997, EC 1.2.4.4). Catalysed by 2-oxoisovalerate dehydrogenase E1 component subunit alpha: bfmBAA; 2-oxoisovalerate dehydrogenase E1 component subunit beta: bfmBAB.
Enzyme N6-(S-propyldihydrolipoyl)lysine => Enzyme N6-(dihydrolipoyl)lysine + Propanoyl-CoA. Propanoyl-CoA + Enzyme N6-(dihydrolipoyl)lysine <=> CoA + Enzyme N6-(S-propyldihydrolipoyl)lysine (R10998, EC 2.3.1.168). Catalysed by 2-oxoisovalerate dehydrogenase E2 component (dihydrolipoyl transacylase): bmfBB (SAI2T2_1011030).
Enzyme N6-(dihydrolipoyl)lysine => Enzyme N6-(lipoyl)lysine. Enzyme N6-(dihydrolipoyl)lysine + NAD+ <=> Enzyme N6-(lipoyl)lysine + NADH + H+ (R07618, EC 1.8.1.4). Catalysed by dihydrolipoyl dehydrogenase: pdhD (SAI2T2_1007810), SAI2T2_1011060.
Propanoate <=> Propanoyl-CoA. Acetyl-CoA + Propanoate <=> Acetate + Propanoyl-CoA (R00928, EC 2.8.3.1). Catalysed by propionate CoA-transferase: SAI2T2_1001800.
Propanoate <=> Propanoyl phosphate. ATP + Propanoate <=> ADP + Propanoyl phosphate (R01353, EC 2.7.2.1). Catalysed by acetate kinase: ackA (SAI2T2_1012510).
Propenoyl-CoA => Propanoyl-CoA. Propanoyl-CoA + NADP+ <=> Propenoyl-CoA + NADPH + H+ (R00919, EC 1.3.1.-). Catalysed by acrylyl-CoA reductase (NADPH): SAI2T2_1017590.
beta-Alanine <=> 3-Oxopropanoate. beta-Alanine + 2-Oxoglutarate <=> 3-Oxopropanoate + L-Glutamate (R00908, EC 2.6.1.19). Catalysed by 4-aminobutyrate aminotransferase: SAI2T2_1019460.
Acetyl-CoA => Malonyl-CoA. ATP + Acetyl-CoA + HCO3- <=> ADP + Orthophosphate + Malonyl-CoA (R00742, EC 6.4.1.2). Catalysed by acetyl-CoA carboxylase, biotin carboxylase subunit: accC (SAI2T2_1011100), accC_1 (SAI2T2_1011690); acetyl-CoA carboxylase carboxyl transferase subunit alpha: accA (SAI2T2_1012410); acetyl-CoA carboxylase carboxyl transferase subunit beta: accD (SAI2T2_1012420); acetyl-CoA carboxylase biotin carboxyl carrier protein: accB (SAI2T2_1011110).
Succinate <=> Succinyl-CoA. ATP + Succinate + CoA <=> ADP + Orthophosphate + Succinyl-CoA (R00405, EC 6.2.1.5). Catalysed by succinyl-CoA synthetase alpha subunit: sucD (SAI2T2_1008910); succinyl-CoA synthetase beta subunit: sucC (SAI2T2_1008900).
2-Hydroxybutanoic acid <=> 2-Oxobutanoate. 2-Hydroxybutanoic acid + NAD+ <=> 2-Oxobutanoate + NADH + H+ (R01000, EC 1.1.1.27). Catalysed by L-lactate dehydrogenase: ldh (SAI2T2_1001840), ldh2 (SAI2T2_1019440).
(S)-Lactate <=> Lactoyl-CoA. Lactoyl-CoA + Propanoate <=> (S)-Lactate + Propanoyl-CoA (R01449, EC 2.8.3.1). Catalysed by propionate CoA-transferase: SAI2T2_1001800.
